Microbial metabolism in diverse environments - Dermatobacter hominis (part 1 of 2)
KEGG pathway dhi01120
Organism: Dermatobacter hominis (Prokaryotes > Bacteria > Actinomycetota > Dermatobacter)
The steps and any description are KEGG's general ones. This genome's genes are matched to them by orthology.
Only part of this genome's gene assignments is listed here.
Class: Pathway map

[Pentose phosphate pathway (Pentose phosphate cycle) (module M00004, complete in this genome)]
Step 1: beta-D-Glucose 6-phosphate <=> D-Glucono-1,5-lactone 6-phosphate. beta-D-Glucose 6-phosphate + NADP+ <=> D-Glucono-1,5-lactone 6-phosphate + NADPH + H+ (R02736, EC 1.1.1.363, 1.1.1.49). Catalysed by glucose-6-phosphate 1-dehydrogenase: zwf (LH044_00970), zwf (LH044_18695). Alternatively: beta-D-Glucose 6-phosphate + NAD+ <=> D-Glucono-1,5-lactone 6-phosphate + NADH + H+ (R10907, EC 1.1.1.363). Catalysed by glucose-6-phosphate 1-dehydrogenase: zwf.
Step 2: D-Glucono-1,5-lactone 6-phosphate <=> 6-Phospho-D-gluconate. D-Glucono-1,5-lactone 6-phosphate + H2O <=> 6-Phospho-D-gluconate (R02035, EC 3.1.1.31). Catalysed by 6-phosphogluconolactonase: pgl (LH044_18550).
Step 3: 6-Phospho-D-gluconate <=> D-Ribulose 5-phosphate. 6-Phospho-D-gluconate + NADP+ <=> D-Ribulose 5-phosphate + CO2 + NADPH + H+ (R01528, EC 1.1.1.44). Catalysed by 6-phosphogluconate dehydrogenase: gnd (LH044_18555). Alternatively: 6-Phospho-D-gluconate + NAD+ <=> D-Ribulose 5-phosphate + CO2 + NADH + H+ (R10221, EC 1.1.1.343). Catalysed by 6-phosphogluconate dehydrogenase: gnd.
Step 4: D-Ribulose 5-phosphate <=> D-Xylulose 5-phosphate (R01529, EC 5.1.3.1). Catalysed by ribulose-phosphate 3-epimerase: rpe (LH044_20320).
Step 5: From the product of step 3: D-Ribulose 5-phosphate <=> D-Ribose 5-phosphate. D-Ribose 5-phosphate <=> D-Ribulose 5-phosphate (R01056, EC 5.3.1.6). Catalysed by ribose 5-phosphate isomerase B: rpiB (LH044_06690).
Step 6: D-Ribose 5-phosphate + D-Xylulose 5-phosphate <=> Sedoheptulose 7-phosphate + D-Glyceraldehyde 3-phosphate. Sedoheptulose 7-phosphate + D-Glyceraldehyde 3-phosphate <=> D-Ribose 5-phosphate + D-Xylulose 5-phosphate (R01641, EC 2.2.1.1). Catalysed by transketolase: tkt (LH044_02495).
Step 7: Sedoheptulose 7-phosphate + D-Glyceraldehyde 3-phosphate <=> D-Erythrose 4-phosphate + D-Fructose 6-phosphate (R08575, EC 2.2.1.2). Catalysed by transaldolase: tal (LH044_02500).
Step 8: D-Erythrose 4-phosphate + D-Xylulose 5-phosphate <=> D-Fructose 6-phosphate + D-Glyceraldehyde 3-phosphate. D-Fructose 6-phosphate + D-Glyceraldehyde 3-phosphate <=> D-Erythrose 4-phosphate + D-Xylulose 5-phosphate (R01067, EC 2.2.1.1). Catalysed by transketolase: tkt.
Step 9: D-Fructose 6-phosphate <=> alpha-D-Glucose 6-phosphate. alpha-D-Glucose 6-phosphate <=> D-Fructose 6-phosphate (R13199, EC 5.3.1.9). Catalysed by glucose-6-phosphate isomerase: pgi (LH044_18560); glucose/mannose-6-phosphate isomerase: LH044_20095.
Step 10: alpha-D-Glucose 6-phosphate <=> beta-D-Glucose 6-phosphate (R02739, EC 5.3.1.9). Catalysed by glucose-6-phosphate isomerase: pgi; glucose/mannose-6-phosphate isomerase: LH044_20095.

[CAM (Crassulacean acid metabolism), dark (module M00168, complete in this genome)]
Step 1: Phosphoenolpyruvate + CO2 <=> Oxaloacetate. Orthophosphate + Oxaloacetate <=> H2O + Phosphoenolpyruvate + CO2 (R00345, EC 4.1.1.31). Catalysed by phosphoenolpyruvate carboxylase: ppc (LH044_07065).
Step 2: Oxaloacetate <=> (S)-Malate. (S)-Malate + NAD+ <=> Oxaloacetate + NADH + H+ (R00342, EC 1.1.1.37). Catalysed by malate dehydrogenase: LH044_10375.

[Reductive pentose phosphate cycle (Calvin cycle) (module M00165, partly present)]
Step 1: CO2 + D-Ribulose 1,5-bisphosphate <=> 3-Phospho-D-glycerate. Reaction R00024.
Step 2: 3-Phospho-D-glycerate <=> 3-Phospho-D-glyceroyl phosphate. ATP + 3-Phospho-D-glycerate <=> ADP + 3-Phospho-D-glyceroyl phosphate (R01512, EC 2.7.2.3). Catalysed by phosphoglycerate kinase: LH044_04205.
Step 3: 3-Phospho-D-glyceroyl phosphate <=> D-Glyceraldehyde 3-phosphate. D-Glyceraldehyde 3-phosphate + Orthophosphate + NAD+ <=> 3-Phospho-D-glyceroyl phosphate + NADH + H+ (R01061, EC 1.2.1.12). Catalysed by glyceraldehyde 3-phosphate dehydrogenase (phosphorylating): gap (LH044_04210).
Step 4: D-Glyceraldehyde 3-phosphate <=> Glycerone phosphate (R01015, EC 5.3.1.1). Catalysed by triosephosphate isomerase (TIM): tpiA (LH044_04200).
Step 5: D-Glyceraldehyde 3-phosphate + Glycerone phosphate <=> D-Fructose 1,6-bisphosphate. D-Fructose 1,6-bisphosphate <=> Glycerone phosphate + D-Glyceraldehyde 3-phosphate (R01068, EC 4.1.2.13). Catalysed by fructose-bisphosphate aldolase, class I: LH044_01590.
Step 6: D-Fructose 1,6-bisphosphate <=> D-Fructose 6-phosphate. D-Fructose 1,6-bisphosphate + H2O <=> D-Fructose 6-phosphate + Orthophosphate (R00762, EC 3.1.3.11). Catalysed by fructose-1,6-bisphosphatase II: glpX (LH044_06400).
Step 7: D-Fructose 6-phosphate + D-Glyceraldehyde 3-phosphate <=> D-Erythrose 4-phosphate + D-Xylulose 5-phosphate. Reaction R01067 (tkt), as in step 8 of module M00004.
Step 8: D-Erythrose 4-phosphate + Glycerone phosphate <=> Sedoheptulose 1,7-bisphosphate. Sedoheptulose 1,7-bisphosphate <=> Glycerone phosphate + D-Erythrose 4-phosphate (R01829, EC 4.1.2.13). Catalysed by fructose-bisphosphate aldolase, class I: LH044_01590.
Step 9: From the product of step 7: D-Erythrose 4-phosphate + D-Fructose 6-phosphate <=> Sedoheptulose 7-phosphate + D-Glyceraldehyde 3-phosphate. Reaction R08575 (tal), as in step 7 of module M00004.
Step 10: From the product of step 8: Sedoheptulose 1,7-bisphosphate <=> Sedoheptulose 7-phosphate. Reaction R01845.
Step 11: Sedoheptulose 7-phosphate + D-Glyceraldehyde 3-phosphate <=> D-Ribose 5-phosphate + D-Xylulose 5-phosphate. Reaction R01641 (tkt), as in step 6 of module M00004.
Step 12: D-Ribose 5-phosphate <=> D-Ribulose 5-phosphate. Reaction R01056 (rpiB), as in step 5 of module M00004.
Step 13: From the product of step 11: D-Xylulose 5-phosphate <=> D-Ribulose 5-phosphate. Reaction R01529 (rpe), as in step 4 of module M00004.
Step 14: D-Ribulose 5-phosphate <=> D-Ribulose 1,5-bisphosphate. Reaction R01523.

[Reductive citrate cycle (Arnon-Buchanan cycle) (module M00173, partly present)]
Step 1: Acetyl-CoA <=> Pyruvate. 2 Reduced ferredoxin + Acetyl-CoA + CO2 + 2 H+ <=> 2 Oxidized ferredoxin + Pyruvate + CoA (R01196, EC 1.2.7.11). Catalysed by 2-oxoglutarate/2-oxoacid ferredoxin oxidoreductase subunit alpha: LH044_15820; 2-oxoglutarate/2-oxoacid ferredoxin oxidoreductase subunit beta: LH044_15825.
Step 2: Pyruvate <=> Phosphoenolpyruvate. Reaction R00199 or R00206.
Step 3: Phosphoenolpyruvate <=> Oxaloacetate. Reaction R00345 (ppc), as in step 1 of module M00168.
Step 4: Oxaloacetate <=> (S)-Malate. Reaction R00342 (LH044_10375), as in step 2 of module M00168.
Step 5: (S)-Malate <=> Fumarate. (S)-Malate <=> Fumarate + H2O (R01082, EC 4.2.1.2). Catalysed by fumarate hydratase, class I: LH044_15210; fumarate hydratase, class II: LH044_13390.
Step 6: Fumarate <=> Succinate. Quinone + Succinate <=> Hydroquinone + Fumarate (R02164, EC 1.3.5.1). Catalysed by succinate dehydrogenase flavoprotein subunit: LH044_10270; succinate dehydrogenase iron-sulfur subunit: LH044_10275; succinate dehydrogenase cytochrome b subunit: LH044_10265.
Step 7: Succinate <=> Succinyl-CoA. ATP + Succinate + CoA <=> ADP + Orthophosphate + Succinyl-CoA (R00405, EC 6.2.1.5). Catalysed by succinyl-CoA synthetase alpha subunit: sucD (LH044_10645); succinyl-CoA synthetase beta subunit: sucC (LH044_10650).
Step 8: Succinyl-CoA <=> 2-Oxoglutarate. 2 Reduced ferredoxin + Succinyl-CoA + CO2 + 2 H+ <=> 2 Oxidized ferredoxin + 2-Oxoglutarate + CoA (R01197, EC 1.2.7.11, 1.2.7.3). Catalysed by 2-oxoglutarate/2-oxoacid ferredoxin oxidoreductase subunit alpha: LH044_15820; 2-oxoglutarate/2-oxoacid ferredoxin oxidoreductase subunit beta: LH044_15825.
Step 9: 2-Oxoglutarate <=> Isocitrate. Isocitrate + NADP+ <=> 2-Oxoglutarate + CO2 + NADPH + H+ (R00267, EC 1.1.1.42). Catalysed by isocitrate dehydrogenase: LH044_10445.
Step 10: Isocitrate <=> cis-Aconitate. Isocitrate <=> cis-Aconitate + H2O (R01900, EC 4.2.1.3). Catalysed by aconitate hydratase: LH044_04310, LH044_12465.
Step 11: cis-Aconitate <=> Citrate. Citrate <=> cis-Aconitate + H2O (R01325, EC 4.2.1.3). Catalysed by aconitate hydratase: LH044_04310, LH044_12465.
Step 12: Citrate <=> (3S)-Citryl-CoA. Reaction R01322.
Step 13: (3S)-Citryl-CoA <=> Oxaloacetate + Acetyl-CoA. Reaction R00354.

[Ethylmalonyl pathway (module M00373, partly present)]
Step 1: Acetyl-CoA <=> Acetoacetyl-CoA. 2 Acetyl-CoA <=> CoA + Acetoacetyl-CoA (R00238, EC 2.3.1.16, 2.3.1.9). Catalysed by acetyl-CoA C-acetyltransferase: LH044_02045, LH044_03610, LH044_05455, LH044_09470, LH044_09880, LH044_11725, LH044_12605, LH044_15900, LH044_15965, LH044_16730, LH044_18195, LH044_18260, LH044_18670; acetyl-CoA acyltransferase: LH044_05455, LH044_15900, LH044_08445, LH044_12915, LH044_17595.
Step 2: Acetoacetyl-CoA <=> (R)-3-Hydroxybutanoyl-CoA. Reaction R01977.
Step 3: (R)-3-Hydroxybutanoyl-CoA <=> Crotonoyl-CoA. Reaction R03027.
Step 4: Crotonoyl-CoA <=> (2S)-Ethylmalonyl-CoA. Reaction R09291.
Step 5: (2S)-Ethylmalonyl-CoA <=> (2R)-Ethylmalonyl-CoA (R09979, EC 5.1.99.1). Catalysed by methylmalonyl-CoA/ethylmalonyl-CoA epimerase: mce (LH044_12585).
Step 6: (2R)-Ethylmalonyl-CoA <=> (2S)-Methylsuccinyl-CoA (R09292, EC 5.4.99.63). Catalysed by ethylmalonyl-CoA mutase: LH044_12360.
Step 7: (2S)-Methylsuccinyl-CoA <=> 2-Methylfumaryl-CoA. (2S)-Methylsuccinyl-CoA + Electron-transferring flavoprotein <=> 2-Methylfumaryl-CoA + Reduced electron-transferring flavoprotein (R09293, EC 1.3.8.12). Catalysed by (2S)-methylsuccinyl-CoA dehydrogenase: LH044_19190.
Step 8: 2-Methylfumaryl-CoA <=> L-erythro-3-Methylmalyl-CoA. Reaction R05076.
Step 9: L-erythro-3-Methylmalyl-CoA <=> Propanoyl-CoA + Glyoxylate. Propanoyl-CoA + Glyoxylate <=> L-erythro-3-Methylmalyl-CoA (R00934, EC 4.1.3.24). Catalysed by malyl-CoA/(S)-citramalyl-CoA lyase: LH044_19160.
Step 10: Glyoxylate <=> L-Malyl-CoA. L-Malyl-CoA <=> Acetyl-CoA + Glyoxylate (R00473, EC 4.1.3.24). Catalysed by malyl-CoA/(S)-citramalyl-CoA lyase: LH044_19160.
Step 11: L-Malyl-CoA <=> (S)-Malate. Reaction R10612.
Step 12: From the product of step 9: Propanoyl-CoA <=> (S)-Methylmalonyl-CoA. ATP + Propanoyl-CoA + HCO3- <=> ADP + Orthophosphate + (S)-Methylmalonyl-CoA (R01859, EC 6.4.1.3). Catalysed by acetyl-CoA/propionyl-CoA/long-chain acyl-CoA carboxylase, biotin carboxylase, biotin carboxyl carrier protein: LH044_19930.
Step 13: (S)-Methylmalonyl-CoA <=> (R)-Methylmalonyl-CoA. (R)-Methylmalonyl-CoA <=> (S)-Methylmalonyl-CoA (R02765, EC 5.1.99.1). Catalysed by methylmalonyl-CoA/ethylmalonyl-CoA epimerase: mce.
Step 14: (R)-Methylmalonyl-CoA <=> Succinyl-CoA (R00833, EC 5.4.99.2). Catalysed by methylmalonyl-CoA mutase: scpA (LH044_13110), LH044_13115; methylmalonyl-CoA mutase, C-terminal domain: LH044_02060.

[Formaldehyde assimilation, serine pathway (module M00346, partly present)]
Step 1: Glycine <=> L-Serine. 5,10-Methylenetetrahydrofolate + Glycine + H2O <=> Tetrahydrofolate + L-Serine (R00945, EC 2.1.2.1). Catalysed by glycine hydroxymethyltransferase: LH044_06685.
Step 2: L-Serine <=> Hydroxypyruvate. Reaction R00588.
Step 3: Hydroxypyruvate <=> D-Glycerate. Reaction R01388.
Step 4: D-Glycerate <=> 2-Phospho-D-glycerate. D-Glycerate + ATP <=> 2-Phospho-D-glycerate + ADP (R08572, EC 2.7.1.165). Catalysed by glycerate 2-kinase: LH044_14690.
Step 5: 2-Phospho-D-glycerate <=> Phosphoenolpyruvate. 2-Phospho-D-glycerate <=> Phosphoenolpyruvate + H2O (R00658, EC 4.2.1.11). Catalysed by enolase 1/2/3: eno (LH044_09135).
Step 6: Phosphoenolpyruvate <=> Oxaloacetate. Reaction R00345 (ppc), as in step 1 of module M00168.
Step 7: Oxaloacetate <=> (S)-Malate. Reaction R00342 (LH044_10375), as in step 2 of module M00168.
Step 8: (S)-Malate <=> L-Malyl-CoA. Reaction R01256.
Step 9: L-Malyl-CoA <=> Glyoxylate. Reaction R00473 (LH044_19160), as in step 10 of module M00373.
Step 10: Glyoxylate <=> Glycine. Reaction R00588.

[F420 biosynthesis, archaea (module M00378, partly present)]
Step 1: 5-Amino-6-(1-D-ribitylamino)uracil <=> 5-Amino-5-(4-hydroxybenzyl)-6-(D-ribitylimino)-5,6-dihydrouracil. 5-Amino-6-(1-D-ribitylamino)uracil + L-Tyrosine + S-Adenosyl-L-methionine <=> 5-Amino-5-(4-hydroxybenzyl)-6-(D-ribitylimino)-5,6-dihydrouracil + Iminoglycine + L-Methionine + 5'-Deoxyadenosine (R12161, EC 2.5.1.147). Catalysed by FO synthase: LH044_02515.
Step 2: 5-Amino-5-(4-hydroxybenzyl)-6-(D-ribitylimino)-5,6-dihydrouracil <=> 7,8-Didemethyl-8-hydroxy-5-deazariboflavin. 5-Amino-5-(4-hydroxybenzyl)-6-(D-ribitylimino)-5,6-dihydrouracil + S-Adenosyl-L-methionine <=> 7,8-Didemethyl-8-hydroxy-5-deazariboflavin + Ammonia + L-Methionine + 5'-Deoxyadenosine (R12162, EC 4.3.1.32). Catalysed by FO synthase: LH044_02515.
Step 3: New starting compound: (2S)-2-Phospholactate <=> (2S)-Lactyl-2-diphospho-5'-guanosine. (2S)-2-Phospholactate + GTP <=> (2S)-Lactyl-2-diphospho-5'-guanosine + Diphosphate (R09397, EC 2.7.7.68). Catalysed by 2-phospho-L-lactate/phosphoenolpyruvate guanylyltransferase: cofC (LH044_05640).
Step 4: (2S)-Lactyl-2-diphospho-5'-guanosine + 7,8-Didemethyl-8-hydroxy-5-deazariboflavin <=> Coenzyme F420-0. 7,8-Didemethyl-8-hydroxy-5-deazariboflavin + (2S)-Lactyl-2-diphospho-5'-guanosine <=> Coenzyme F420-0 + GMP (R09398, EC 2.7.8.28). Catalysed by LPPG:FO 2-phospho-L-lactate transferase: cofD (LH044_20000).
Step 5: Coenzyme F420-0 <=> Coenzyme F420-1. Coenzyme F420-0 + GTP + L-Glutamate <=> Coenzyme F420-1 + GDP + Orthophosphate (R09399, EC 6.3.2.31). Catalysed by coenzyme F420-0:L-glutamate ligase / coenzyme F420-1:gamma-L-glutamate ligase: cofE (LH044_19995).
Step 6: Coenzyme F420-1 <=> Coenzyme F420. Coenzyme F420-1 + GTP + L-Glutamate <=> Coenzyme F420 + GDP + Orthophosphate (R09400, EC 6.3.2.34). Catalysed by coenzyme F420-0:L-glutamate ligase / coenzyme F420-1:gamma-L-glutamate ligase: cofE.

[Assimilatory sulfate reduction, sulfate => H2S (module M00176, partly present)]
Step 1: Sulfate <=> Adenylyl sulfate. ATP + Sulfate <=> Diphosphate + Adenylyl sulfate (R00529, EC 2.7.7.4). Catalysed by sulfate adenylyltransferase subunit 1: cysN (LH044_05185); sulfate adenylyltransferase subunit 2: cysD (LH044_05190).
Step 2: Adenylyl sulfate <=> 3'-Phosphoadenylyl sulfate. ATP + Adenylyl sulfate <=> ADP + 3'-Phosphoadenylyl sulfate (R00509, EC 2.7.1.25). Catalysed by adenylylsulfate kinase: cysC (LH044_05180).
Step 3: 3'-Phosphoadenylyl sulfate <=> Sulfite. Thioredoxin + 3'-Phosphoadenylyl sulfate <=> Thioredoxin disulfide + Sulfite + Adenosine 3',5'-bisphosphate (R02021, EC 1.8.4.8). Catalysed by phosphoadenosine phosphosulfate reductase: LH044_20780.
Step 4: Sulfite <=> Hydrogen sulfide. Reaction R00858 or R00859.

[Assimilatory nitrate reduction, nitrate => ammonia (module M00531, partly present)]
Step 1: Nitrate <=> Nitrite. Reaction R00791 or R00794 or R00796 or R00798.
Step 2: Nitrite <=> Ammonia. Ammonia + 2 H2O + 6 Oxidized ferredoxin <=> Nitrite + 6 Reduced ferredoxin + 6 H+ (R00790, EC 1.7.7.1). Catalysed by ferredoxin-nitrite reductase: LH044_20785. Alternatively: Ammonia + 3 NAD+ + 2 H2O <=> Nitrite + 3 NADH + 3 H+ (R00787, EC 1.7.1.15). Catalysed by nitrite reductase (NADH) large subunit: nirB (LH044_17640); nitrite reductase (NADH) small subunit: nirD (LH044_17645).

[Further reactions]
* Acetyl-CoA <=> Malonyl-CoA. ATP + Acetyl-CoA + HCO3- <=> ADP + Orthophosphate + Malonyl-CoA (R00742, EC 6.4.1.2). Catalysed by acetyl-CoA/propionyl-CoA/long-chain acyl-CoA carboxylase, biotin carboxylase, biotin carboxyl carrier protein: LH044_19930.
* 3-Hydroxypropionyl-CoA <=> Propenoyl-CoA. 3-Hydroxypropionyl-CoA <=> Propenoyl-CoA + H2O (R03045, EC 4.2.1.17). Catalysed by enoyl-CoA hydratase: LH044_04725, LH044_06350, LH044_09100.
* Propenoyl-CoA <=> Propanoyl-CoA. Propanoyl-CoA + NADP+ <=> Propenoyl-CoA + NADPH + H+ (R00919, EC 1.3.1.-). Catalysed by acrylyl-CoA reductase (NADPH): LH044_17035.
* (3S)-Citramalyl-CoA <=> Acetyl-CoA + Pyruvate (R00237, EC 4.1.3.25). Catalysed by malyl-CoA/(S)-citramalyl-CoA lyase: LH044_19160.
* Crotonoyl-CoA <=> (S)-3-Hydroxybutanoyl-CoA. (S)-3-Hydroxybutanoyl-CoA <=> Crotonoyl-CoA + H2O (R03026, EC 4.2.1.17). Catalysed by enoyl-CoA hydratase: LH044_04725, LH044_06350, LH044_09100.
* 2-Hydroxy-2,4-pentadienoate <=> 4-Hydroxy-2-oxopentanoate. 2-Hydroxy-2,4-pentadienoate + H2O <=> 4-Hydroxy-2-oxopentanoate (R02601, EC 4.2.1.80). Catalysed by 2-keto-4-pentenoate hydratase: LH044_03930.
* 4-Hydroxy-2-oxopentanoate <=> Pyruvate + Acetaldehyde. Acetaldehyde + Pyruvate <=> 4-Hydroxy-2-oxopentanoate (R00750, EC 4.1.3.39). Catalysed by 4-hydroxy 2-oxovalerate aldolase: dmpG (LH044_03945).
* Acetaldehyde <=> Acetyl-CoA. Acetaldehyde + CoA + NAD+ <=> Acetyl-CoA + NADH + H+ (R00228, EC 1.2.1.10). Catalysed by acetaldehyde dehydrogenase: LH044_03940.
* Oxaloacetate + Acetyl-CoA <=> Citrate. Citrate + CoA <=> Acetyl-CoA + H2O + Oxaloacetate (R00351, EC 2.3.3.1). Catalysed by citrate synthase: LH044_04335, LH044_18420, LH044_18425.
* Isocitrate <=> Oxalosuccinate. Isocitrate + NADP+ <=> Oxalosuccinate + NADPH + H+ (R01899, EC 1.1.1.42). Catalysed by isocitrate dehydrogenase: LH044_10445.
* Oxalosuccinate <=> 2-Oxoglutarate. Oxalosuccinate <=> 2-Oxoglutarate + CO2 (R00268, EC 1.1.1.42). Catalysed by isocitrate dehydrogenase: LH044_10445.
* 2-Oxoglutarate <=> L-Glutamate. L-Glutamate + NADP+ + H2O <=> 2-Oxoglutarate + Ammonia + NADPH + H+ (R00248, EC 1.4.1.13, 1.4.1.4). Catalysed by glutamate dehydrogenase (NADP+): gdhA (LH044_08685); glutamate synthase (NADPH) large chain: gltB (LH044_02850); glutamate synthase (NADPH) small chain: LH044_02845.
* 5-Oxopentanoate <=> Glutarate. 5-Oxopentanoate + NAD+ + H2O <=> Glutarate + NADH + H+ (R02401, EC 1.2.1.20). Catalysed by succinate-semialdehyde dehydrogenase / glutarate-semialdehyde dehydrogenase: LH044_15770.
* (S)-2-Hydroxyglutarate <=> 2-Oxoglutarate. (S)-2-Hydroxyglutarate + Quinone <=> 2-Oxoglutarate + Hydroquinone (R12217, EC 1.1.5.13). Catalysed by (S)-2-hydroxyglutarate dehydrogenase: lhgO (LH044_19805).
* Glutarate <=> Glutaryl-CoA. Glutarate + Succinyl-CoA <=> Glutaryl-CoA + Succinate (R13035, EC 2.8.3.-). Catalysed by glutaryl-CoA transferase: LH044_03055.
* Glutaryl-CoA <=> Crotonoyl-CoA. Glutaryl-CoA + Electron-transferring flavoprotein <=> Crotonoyl-CoA + Reduced electron-transferring flavoprotein + CO2 (R02488, EC 1.3.8.6). Catalysed by glutaryl-CoA dehydrogenase: LH044_05325.
* L-Lysine <=> D-Lysine (R00460, EC 5.1.1.10). Catalysed by amino-acid racemase: LH044_21170.
* trans-Cinnamate <=> cis-3-(3-Carboxyethenyl)-3,5-cyclohexadiene-1,2-diol. trans-Cinnamate + Oxygen + NADH + H+ <=> cis-3-(3-Carboxyethenyl)-3,5-cyclohexadiene-1,2-diol + NAD+ (R06783, EC 1.14.12.19). Catalysed by 3-phenylpropionate/trans-cinnamate dioxygenase ferredoxin component: LH044_19260.
* 2-(1,2-Epoxy-1,2-dihydrophenyl)acetyl-CoA <=> 2-Oxepin-2(3H)-ylideneacetyl-CoA (R09837, EC 5.3.3.18). Catalysed by 2-(1,2-epoxy-1,2-dihydrophenyl)acetyl-CoA isomerase: LH044_19055.
* 3-Oxo-5,6-dehydrosuberyl-CoA <=> 5-Carboxy-2-pentenoyl-CoA. 3-Oxo-5,6-dehydrosuberyl-CoA + CoA <=> 5-Carboxy-2-pentenoyl-CoA + Acetyl-CoA (R09839, EC 2.3.1.223). Catalysed by 2-(1,2-epoxy-1,2-dihydrophenyl)acetyl-CoA isomerase: LH044_19055.
* 5-Carboxy-2-pentenoyl-CoA <=> (3S)-3-Hydroxyadipyl-CoA. 5-Carboxy-2-pentenoyl-CoA + H2O <=> (3S)-3-Hydroxyadipyl-CoA (R06942, EC 4.2.1.17). Catalysed by enoyl-CoA hydratase: LH044_04725, LH044_06350, LH044_09100.
* (3S)-3-Hydroxyadipyl-CoA <=> 3-Oxoadipyl-CoA. (3S)-3-Hydroxyadipyl-CoA + NAD+ <=> 3-Oxoadipyl-CoA + NADH + H+ (R06941, EC 1.1.1.157). Catalysed by 3-hydroxybutyryl-CoA dehydrogenase: LH044_13665.
* 3-Oxoadipyl-CoA <=> Succinyl-CoA. Succinyl-CoA + Acetyl-CoA <=> CoA + 3-Oxoadipyl-CoA (R00829, EC 2.3.1.16). Catalysed by acetyl-CoA acyltransferase: LH044_05455, LH044_15900, LH044_08445, LH044_12915, LH044_17595.
* 5,10-Methylenetetrahydromethanopterin <=> 5-Methyl-5,6,7,8-tetrahydromethanopterin. 5,10-Methylenetetrahydromethanopterin + Reduced coenzyme F420 <=> 5-Methyl-5,6,7,8-tetrahydromethanopterin + Coenzyme F420 (R04464, EC 1.5.98.2). Catalysed by 5,10-methylenetetrahydromethanopterin reductase: LH044_19275.
* Acetate <=> Acetyl-CoA. ATP + Acetate + CoA <=> AMP + Diphosphate + Acetyl-CoA (R00235, EC 6.2.1.1). Catalysed by acetyl-CoA synthetase: acs (LH044_11185).
* 10-Formyltetrahydrofolate <=> 5,10-Methenyltetrahydrofolate. 5,10-Methenyltetrahydrofolate + H2O <=> 10-Formyltetrahydrofolate + H+ (R01655, EC 3.5.4.9). Catalysed by methylenetetrahydrofolate dehydrogenase (NADP+) / methenyltetrahydrofolate cyclohydrolase: LH044_10595.
* 5,10-Methenyltetrahydrofolate <=> 5,10-Methylenetetrahydrofolate. 5,10-Methylenetetrahydrofolate + NADP+ <=> 5,10-Methenyltetrahydrofolate + NADPH (R01220, EC 1.5.1.5). Catalysed by methylenetetrahydrofolate dehydrogenase (NADP+) / methenyltetrahydrofolate cyclohydrolase: LH044_10595.
* 5,10-Methylenetetrahydrofolate <=> 5-Methyltetrahydrofolate. 5-Methyltetrahydrofolate + NAD+ <=> 5,10-Methylenetetrahydrofolate + NADH + H+ (R07168, EC 1.5.1.54). Catalysed by methylenetetrahydrofolate reductase (NADH): LH044_10590.
* 5-Aminopentanal <=> 5-Aminopentanoate. 5-Aminopentanal + NAD+ + H2O <=> 5-Aminopentanoate + NADH + H+ (R12215, EC 1.2.1.19). Catalysed by aminobutyraldehyde dehydrogenase: LH044_09050, LH044_19175.
* (2R)-O-Phospho-3-sulfolactate <=> (2R)-3-Sulfolactate. (2R)-O-Phospho-3-sulfolactate + H2O <=> (2R)-3-Sulfolactate + Orthophosphate (R05789, EC 3.1.3.71). Catalysed by 2-phosphosulfolactate phosphatase: LH044_14215.
* (2R)-3-Sulfolactate <=> 3-Sulfopyruvate. (2R)-3-Sulfolactate + NAD+ <=> 3-Sulfopyruvate + NADH + H+ (R07136, EC 1.1.1.37). Catalysed by malate dehydrogenase: LH044_10375.
* L-Aspartate <=> 4-Phospho-L-aspartate. ATP + L-Aspartate <=> ADP + 4-Phospho-L-aspartate (R00480, EC 2.7.2.4). Catalysed by aspartate kinase: LH044_13680.
* 4-Phospho-L-aspartate <=> L-Aspartate 4-semialdehyde. L-Aspartate 4-semialdehyde + Orthophosphate + NADP+ <=> 4-Phospho-L-aspartate + NADPH + H+ (R02291, EC 1.2.1.11). Catalysed by aspartate-semialdehyde dehydrogenase: LH044_13690.
* 2-Hydroxycyclohexane-1-carbonyl-CoA <=> 2-Oxocyclohexane-1-carbonyl-CoA. 2-Hydroxycyclohexane-1-carbonyl-CoA + NAD+ <=> 2-Oxocyclohexane-1-carbonyl-CoA + NADH + H+ (R05582, EC 1.1.1.-). Catalysed by 2-hydroxycyclohexanecarboxyl-CoA dehydrogenase: LH044_03730, LH044_03850.
* 3-Oxopropanoate <=> Acetyl-CoA. 3-Oxopropanoate + CoA + NAD+ <=> Acetyl-CoA + CO2 + NADH + H+ (R00705, EC 1.2.1.18, 1.2.1.27). Catalysed by malonate-semialdehyde dehydrogenase (acetylating) / methylmalonate-semialdehyde dehydrogenase: LH044_20890.
* 3-Oxopropanoate <=> Acetyl-CoA. 3-Oxopropanoate + CoA + NADP+ <=> Acetyl-CoA + CO2 + NADPH + H+ (R00706, EC 1.2.1.18). Catalysed by malonate-semialdehyde dehydrogenase (acetylating) / methylmalonate-semialdehyde dehydrogenase: LH044_20890.
* D-Fructose 6-phosphate <=> D-Fructose 1,6-bisphosphate. ATP + D-Fructose 6-phosphate <=> ADP + D-Fructose 1,6-bisphosphate (R00756, EC 2.7.1.11). Catalysed by ATP-dependent phosphofructokinase / diphosphate-dependent phosphofructokinase: LH044_00055.
* 3-(Methylthio)propanoyl-CoA <=> 3-(Methylthio)acryloyl-CoA. 3-(Methylthio)propanoyl-CoA + Acceptor <=> 3-(Methylthio)acryloyl-CoA + Reduced acceptor (R11130, EC 1.3.99.41). Catalysed by 3-(methylsulfanyl)propanoyl-CoA dehydrogenase: LH044_09355.
* (Z)-But-2-ene-1,2,3-tricarboxylate <=> (2S,3R)-3-Hydroxybutane-1,2,3-tricarboxylate. (2S,3R)-3-Hydroxybutane-1,2,3-tricarboxylate <=> (Z)-But-2-ene-1,2,3-tricarboxylate + H2O (R04425, EC 4.2.1.99). Catalysed by aconitate hydratase A / 2-methylisocitrate dehydratase: LH044_04310, LH044_12465.
* Acetaldehyde <=> Acetate. Acetaldehyde + NAD+ + H2O <=> Acetate + NADH + H+ (R00710, EC 1.2.1.3). Catalysed by aldehyde dehydrogenase (NAD+): LH044_03595, LH044_07625, LH044_10410, LH044_18855.
* Acetaldehyde <=> Acetylene. Acetaldehyde <=> Acetylene + H2O (R05380, EC 4.2.1.112). Catalysed by acetylene hydratase: LH044_17625.
* Glycolate <=> Glyoxylate. Glycolate + Oxygen <=> Glyoxylate + Hydrogen peroxide (R00475, EC 1.1.3.15). Catalysed by glycolate dehydrogenase FAD-linked subunit: LH044_02980.
* Glycolate <=> Glyoxylate. Glycolate + Acceptor <=> Glyoxylate + Reduced acceptor (R00476, EC 1.1.99.14). Catalysed by glycolate dehydrogenase FAD-linked subunit: LH044_02980.
* Pyruvate <=> Phosphoenolpyruvate. ATP + Pyruvate <=> ADP + Phosphoenolpyruvate (R00200, EC 2.7.1.40). Catalysed by pyruvate kinase: pyk (LH044_02620).
* Phosphoenolpyruvate <=> Enolpyruvoyl-2-diphospho-5'-guanosine. Phosphoenolpyruvate + GTP <=> Enolpyruvoyl-2-diphospho-5'-guanosine + Diphosphate (R12646, EC 2.7.7.105). Catalysed by 2-phospho-L-lactate/phosphoenolpyruvate guanylyltransferase: cofC.
* Enolpyruvoyl-2-diphospho-5'-guanosine + 7,8-Didemethyl-8-hydroxy-5-deazariboflavin <=> Dehydro coenzyme F420-0. Enolpyruvoyl-2-diphospho-5'-guanosine + 7,8-Didemethyl-8-hydroxy-5-deazariboflavin <=> GMP + Dehydro coenzyme F420-0 (R12648, EC 2.7.8.28). Catalysed by LPPG:FO 2-phospho-L-lactate transferase: cofD.
* Pyruvate <=> Acetyl-CoA. Pyruvate + CoA + NAD+ <=> Acetyl-CoA + CO2 + NADH + H+ (R00209, EC 1.2.1.104). Catalysed by pyruvate dehydrogenase E1 component: aceE (LH044_19565); dihydrolipoyl dehydrogenase: lpdA (LH044_19690); pyruvate dehydrogenase E2 component (dihydrolipoyllysine-residue acetyltransferase): sucB (LH044_19695).
* Succinate semialdehyde <=> Succinate. Succinate semialdehyde + NAD+ + H2O <=> Succinate + NADH + H+ (R00713, EC 1.2.1.16). Catalysed by succinate-semialdehyde dehydrogenase / glutarate-semialdehyde dehydrogenase: LH044_15770.
* Succinate semialdehyde <=> Succinate. Succinate semialdehyde + NADP+ + H2O <=> Succinate + NADPH + H+ (R00714, EC 1.2.1.16, 1.2.1.79). Catalysed by succinate-semialdehyde dehydrogenase / glutarate-semialdehyde dehydrogenase: LH044_15770.
* (S)-3-Hydroxybutanoyl-CoA <=> Acetoacetyl-CoA. (S)-3-Hydroxybutanoyl-CoA + NADP+ <=> Acetoacetyl-CoA + NADPH + H+ (R01976, EC 1.1.1.157). Catalysed by 3-hydroxybutyryl-CoA dehydrogenase: LH044_13665.
* Oxaloacetate <=> Phosphoenolpyruvate. GTP + Oxaloacetate <=> GDP + Phosphoenolpyruvate + CO2 (R00431, EC 4.1.1.32). Catalysed by phosphoenolpyruvate carboxykinase (GTP): LH044_05060.
* Oxaloacetate <=> Phosphoenolpyruvate. ITP + Oxaloacetate <=> IDP + Phosphoenolpyruvate + CO2 (R00726, EC 4.1.1.32). Catalysed by phosphoenolpyruvate carboxykinase (GTP): LH044_05060.
* L-Glutamate <=> L-Glutamine. 2 L-Glutamate + NADP+ <=> L-Glutamine + 2-Oxoglutarate + NADPH + H+ (R00114, EC 1.4.1.13). Catalysed by glutamate synthase (NADPH) large chain: gltB; glutamate synthase (NADPH) small chain: LH044_02845.
* 2-Oxoglutarate <=> Succinyl-CoA. 2-Oxoglutarate + CoA + NAD+ <=> Succinyl-CoA + CO2 + NADH + H+ (R08549, EC 1.2.1.105). Catalysed by dihydrolipoyl dehydrogenase: lpdA; multifunctional 2-oxoglutarate metabolism enzyme: LH044_05150.
* L-Glutamate <=> 4-Aminobutanoate. L-Glutamate <=> 4-Aminobutanoate + CO2 (R00261, EC 4.1.1.15). Catalysed by glutamate decarboxylase: LH044_05445.
* 4-Aminobutanoate <=> Succinate semialdehyde. 4-Aminobutanoate + 2-Oxoglutarate <=> Succinate semialdehyde + L-Glutamate (R01648, EC 2.6.1.19). Catalysed by 4-aminobutyrate aminotransferase: LH044_13165.
* L-Glutamate <=> L-Glutamyl-tRNA(Glu). tRNA(Glu) + L-Glutamate + ATP <=> L-Glutamyl-tRNA(Glu) + Diphosphate + AMP (R05578, EC 6.1.1.17). Catalysed by glutamyl-tRNA synthetase: gltX (LH044_05890), gluQRS (LH044_12145).
* L-Glutamyl-tRNA(Glu) <=> (S)-4-Amino-5-oxopentanoate. L-Glutamyl-tRNA(Glu) + NADPH + H+ <=> (S)-4-Amino-5-oxopentanoate + tRNA(Glu) + NADP+ (R04109, EC 1.2.1.70). Catalysed by glutamyl-tRNA reductase: LH044_11640.
* (S)-4-Amino-5-oxopentanoate <=> 5-Aminolevulinate. 5-Aminolevulinate <=> (S)-4-Amino-5-oxopentanoate (R02272, EC 5.4.3.8). Catalysed by glutamate-1-semialdehyde 2,1-aminomutase: LH044_09055, LH044_11615, LH044_19750.
* 5-Aminolevulinate <=> Porphobilinogen. 2 5-Aminolevulinate <=> Porphobilinogen + 2 H2O (R00036, EC 4.2.1.24). Catalysed by porphobilinogen synthase: hemB (LH044_11620).
* Porphobilinogen <=> Hydroxymethylbilane. 4 Porphobilinogen + H2O <=> Hydroxymethylbilane + 4 Ammonia (R00084, EC 2.5.1.61). Catalysed by hydroxymethylbilane synthase: hemC (LH044_11635).
* Hydroxymethylbilane <=> Uroporphyrinogen III. Hydroxymethylbilane <=> Uroporphyrinogen III + H2O (R03165, EC 4.2.1.75). Catalysed by uroporphyrinogen-III synthase: LH044_17650; uroporphyrinogen III methyltransferase / synthase: cobA (LH044_11630).
* Uroporphyrinogen III <=> Precorrin 2. 2 S-Adenosyl-L-methionine + Uroporphyrinogen III <=> 2 S-Adenosyl-L-homocysteine + Precorrin 2 (R03194, EC 2.1.1.107). Catalysed by uroporphyrinogen III methyltransferase / synthase: cobA.
* 3-Phospho-D-glycerate <=> 3-Phosphonooxypyruvate. 3-Phospho-D-glycerate + NAD+ <=> 3-Phosphonooxypyruvate + NADH + H+ (R01513, EC 1.1.1.95). Catalysed by D-3-phosphoglycerate dehydrogenase / 2-oxoglutarate reductase: serA (LH044_05960), LH044_17195.
